# Cardiolipin Biosynthesis CL(16:0/16:1(9Z)/20:2(11Z,14Z)/22:5(7Z,10Z,13Z,16Z,19Z)) (SMP0664227)

Organism: Rattus norvegicus
Category: Metabolite Pathway / Metabolic

## Description
Cardiolipin (CL) is an important component of the inner mitochondrial membrane where it constitutes about 20% of the total lipid composition. It is essential for the optimal function of numerous enzymes that are involved in mitochondrial energy metabolism (Wikipedia). Cardiolipin biosynthesis occurs mainly in the mitochondria, but there also exists an alternative synthesis route for CDP-diacylglycerol that takes place in the endoplasmic reticulum. This second route may supplement this pathway. All membrane-localized enzymes are coloured dark green in the image. First, dihydroxyacetone phosphate (or glycerone phosphate) from glycolysis is used by the cytosolic enzyme glycerol-3-phosphate dehydrogenase [NAD(+)] to synthesize sn-glycerol 3-phosphate. Second, the mitochondrial outer membrane enzyme glycerol-3-phosphate acyltransferase esterifies an acyl-group to the sn-1 position of sn-glycerol 3-phosphate to form 1-acyl-sn-glycerol 3-phosphate (lysophosphatidic acid or LPA). Third, the enzyme 1-acyl-sn-glycerol-3-phosphate acyltransferase converts LPA into phosphatidic acid (PA or 1,2-diacyl-sn-glycerol 3-phosphate) by esterifying an acyl-group to the sn-2 position of the glycerol backbone. PA is then transferred to the inner mitochondrial membrane to continue cardiolipin synthesis. Fourth, magnesium-dependent phosphatidate cytidylyltransferase catalyzes the conversion of PA into CDP-diacylglycerol. Fifth, CDP-diacylglycerol--glycerol-3-phosphate 3-phosphatidyltransferase synthesizes phosphatidylglycerophosphate (PGP). Sixth, phosphatidylglycerophosphatase and protein-tyrosine phosphatase dephosphorylates PGP to form phosphatidylglycerol (PG). Last, cardiolipin synthase catalyzes the synthesis of cardiolipin by transferring a phosphatidyl group from a second CDP-diacylglycerol to PG. It requires a divalent metal cation cofactor.

## References
PMID 15057822, PMID 22673903, PMID 15489334, PMID 15632090